AGORA2 Escherichia coli 90 2281: Sphingolipid metabolism
Organism: Escherichia coli 90 2281
13 reactions and 8 genes.

1. N-Acetyl-D-galactosaminyl-(N-acetylneuraminyl)-D-galactosyl-D-glucosylceramide Hydrolase
   N-Acetyl-D-galactosaminyl-1,4-beta-N-acetylneuraminyl-2,3-alpha-D- galactosyl-1,4-beta-D-glucosylceramide + H2O <-> N-acetylneuraminate + GA2  (cytosol)
   Genes: WP_000871478.1

2. (N-Acetylneuraminyl)-D-galactosyl-D-glucosylceramide hydrolase
   beta-D-Galactosyl-1,4-beta-D-glucosylceramide + N-acetylneuraminate <-> alpha-N-acetylneuraminosyl-(2->3)-beta-D-galactosyl-(1->4)-beta-D-glucosylceramide(1-) + H2O  (cytosol)
   Genes: WP_000871478.1

3. beta-D-Galactosyl-1,4-beta-D-glucosylceramide galactohydrolase
   beta-D-Galactosyl-1,4-beta-D-glucosylceramide + H2O <-> D-Galactose + D-glucosyl-N-acylsphingosine  (cytosol)
   Genes: BC09_RS21705 or WP_000177948.1

4. beta-D-Galactosyl-1,4-beta-D-glucosylceramide galactohydrolase
   beta-D-Galactosyl-1,4-beta-D-glucosylceramide + H2O <-> beta D-Galactose + D-glucosyl-N-acylsphingosine  (cytosol)
   Genes: BC09_RS21705 or WP_000177948.1

5. Phosphatidate Phosphatase, EC 3.1.3.4
   ceramide 1-phosphate(2-) + H2O -> N-acylsphingosine + phosphate  (cytosol)
   Genes: WP_001302045.1

6. Sphingomyelin Synthase (Homo Sapiens)
   N-acylsphingosine + Phosphatidylcholine -> diglyceride + sphingomyelin betaine  (cytosol)
   Genes: WP_000461646.1

7. Sphingomyelin Phosphodiesterase, EC 3.1.4.12
   H2O + sphingomyelin betaine -> choline phosphate(1-) + N-acylsphingosine + H+  (cytosol)
   Genes: BC09_RS00245

8. S-Adenosyl-L-Methionine:Phosphodimethylethanolamine N-Methyltransferase, EC 2.1.1.103
   Phosphodimethylethanolamine + S-Adenosyl-L-methionine <-> S-Adenosyl-L-homocysteine + choline phosphate(1-)  (cytosol)
   Genes: WP_000139119.1

9. S-Adenosyl-L-Methionine:Methylethanolamine Phosphate N-Methyltransferase, EC 2.1.1.103
   N-methylethanolaminium phosphate(1-) + S-Adenosyl-L-methionine <-> Phosphodimethylethanolamine + S-Adenosyl-L-homocysteine + 2 H+  (cytosol)
   Genes: WP_000139119.1

10. Phosphatidate Phosphatase, EC 3.1.3.4
   H2O + sphingosine 1-phosphate(1-) -> phosphate + sphingosine(1+)  (cytosol)
   Genes: WP_001302045.1

11. Sialidase, Cytosol (Neu2)
   N-acetylneuraminosyl-D-galactosyl-N-acetyl-D-galactosaminyl-(N-acetylneuraminosyl)-D-galactosyl-D-glucosylceramide dianion + H2O -> N-acetylneuraminate + ganglioside GM1  (cytosol)
   Genes: WP_000871478.1

12. Serine C-Palmitoyltransferase, EC 2.3.1.50
   H+ + Palmitoyl-CoA (n-C16:0CoA) + L-serine -> (2S)-1-hydroxy-3-oxooctadecan-2-aminium + CO2 + CoA  (cytosol)
   Genes: WP_000184851.1

13. 3-Sn-Phosphatidate Phosphohydrolase Sphingolipid Metabolism, EC 3.1.3.4
   H2O + (2S,3R)-2-azaniumyl-3-hydroxyoctadecyl phosphate -> phosphate + sphinganine(1+)  (cytosol)
   Genes: WP_001302045.1